# Phosphatidylethanolamine Biosynthesis PE(18:4(6Z,9Z,12Z,15Z)/20:4(5Z,8Z,11Z,14Z)) (SMP0087750, PW088769)

Organism: Rattus norvegicus
Category: Metabolite Pathway / Metabolic
Propagated by homology from PW016263

## Reactions and transport
1. L-Serine + PC(18:4(6Z,9Z,12Z,15Z)/20:4(5Z,8Z,11Z,14Z)) => PS(18:4(6Z,9Z,12Z,15Z)/20:4(5Z,8Z,11Z,14Z)) + Choline; enzyme: Phosphatidylserine synthase 1 (Ptdss1); EC 2.7.8.-
2. Transport: PS(18:4(6Z,9Z,12Z,15Z)/20:4(5Z,8Z,11Z,14Z)) [Endoplasmic Reticulum Membrane] => PS(18:4(6Z,9Z,12Z,15Z)/20:4(5Z,8Z,11Z,14Z)) [Mitochondrial Inner Membrane]
3. PS(18:4(6Z,9Z,12Z,15Z)/20:4(5Z,8Z,11Z,14Z)) => PE(18:4(6Z,9Z,12Z,15Z)/20:4(5Z,8Z,11Z,14Z)) + Carbon dioxide; enzyme: Phosphatidylserine decarboxylase proenzyme, mitochondrial (Pisd)
4. Transport: PE(18:4(6Z,9Z,12Z,15Z)/20:4(5Z,8Z,11Z,14Z)) [Endoplasmic Reticulum Membrane] => PE(18:4(6Z,9Z,12Z,15Z)/20:4(5Z,8Z,11Z,14Z)) [Mitochondrial Inner Membrane]
5. Ethanolamine + Adenosine triphosphate => Adenosine diphosphate + Hydrogen Ion + O-Phosphoethanolamine; enzyme: Choline/ethanolamine kinase (Chka); EC 2.7.1.82
6. Cytidine triphosphate + O-Phosphoethanolamine => CDP-Ethanolamine + Pyrophosphate; enzyme: Ethanolamine-phosphate cytidylyltransferase (Pcyt2); EC 2.7.7.14
7. CDP-Ethanolamine + DG(18:4(6Z,9Z,12Z,15Z)/20:4(5Z,8Z,11Z,14Z)/0:0) => Cytidine monophosphate + PE(18:4(6Z,9Z,12Z,15Z)/20:4(5Z,8Z,11Z,14Z)); enzyme: Cholinephosphotransferase 1 (Chpt1)

## Linked pathways
Phosphatidylcholine Biosynthesis via PC(18:4(6Z,9Z,12Z,15Z)/20:4(5Z,8Z,11Z,14Z))

## Proteins
Phosphatidylserine decarboxylase proenzyme, mitochondrial (Pisd, D3ZAW2); Phosphatidylserine synthase 1 (Ptdss1, Q5PQL5); Ethanolamine-phosphate cytidylyltransferase (Pcyt2, O88637); Choline kinase alpha (Chka, Q01134); Cholinephosphotransferase 1 (Chpt1, Q66H21)

## Metabolites
Adenosine diphosphate; Adenosine triphosphate; CDP-Ethanolamine; Carbon dioxide; Choline; Cytidine monophosphate; Cytidine triphosphate; DG(18:4(6Z,9Z,12Z,15Z)/20:4(5Z,8Z,11Z,14Z)/0:0); Ethanolamine; Hydrogen Ion; L-Serine; O-Phosphoethanolamine; PC(18:4(6Z,9Z,12Z,15Z)/20:4(5Z,8Z,11Z,14Z)); PE(18:4(6Z,9Z,12Z,15Z)/20:4(5Z,8Z,11Z,14Z)); PS(18:4(6Z,9Z,12Z,15Z)/20:4(5Z,8Z,11Z,14Z)); Pyrophosphate

## Summary
Phosphatidylethanolamines (PE) are a class of phospholipids that incorporate a phosphoric acid headgroup into a diacylglycerol backbone. They are the second most abundant phospholipid in eukaryotic cell membranes, and contrary to phosphatidylcholine, it is concentrated with phosphatidylserine in the cell membrane's inner leaflet. In the visualization, all enzymes that are dark green in colour are membrane-localized. The first pathway synthesizes phosphatidylethanolamine from ethanolamine via the Kennedy pathway. First, the cytosol-localized enzyme choline/ethanolamine kinase catalyzes the conversion of choline into phosphocholine. Second, choline-phosphate cytidylyltransferase, localized to the endoplasmic reticulum membrane, catalyzes the conversion of phosphocholine to CDP-choline. Last, choline/ethanolaminephosphotransferase catalyzes phosphatidylcholine biosynthesis from CDP-choline. It requires either magnesium or manganese ions as cofactors. Phosphatidylethanolamine is also synthesized from phosphatidylserine at the mitochondrial inner membrane by phosphatidylserine decarboxylase. Phosphatidylserine, itself, is synthesized using a base-exchange reaction with phosphatidylcholine. This reaction is catalyzed by phosphatidylserine synthase which is located in the endoplasmic reticulum membrane.

## References
PMID 15057822, PMID 15632090, PMID 22673903, PMID 15489334, PMID 6862014, PMID 2618245